# Amino sugar and nucleotide sugar metabolism - Campylobacter jejuni subsp. jejuni 00-1597
KEGG pathway cjl00520
Organism: Campylobacter jejuni subsp. jejuni 00-1597 (Prokaryotes > Bacteria > Campylobacterota > Campylobacter)
Genes are placed on KEGG's reference pathway by orthology. The organism may not use every step.
Class: Metabolism > Glycan biosynthesis and metabolism

UDP-MurNAc biosynthesis, Fru-6P => UDP-MurNAc (module M00995, complete in this genome):
(1) D-Fructose 6-phosphate => D-Glucosamine 6-phosphate. L-Glutamine + D-Fructose 6-phosphate <=> L-Glutamate + D-Glucosamine 6-phosphate (R00768, EC 2.6.1.16). Catalysed by glutamine---fructose-6-phosphate transaminase (isomerizing): PJ17_07225.
(2) D-Glucosamine 6-phosphate <=> alpha-D-Glucosamine 1-phosphate. alpha-D-Glucosamine 1-phosphate <=> D-Glucosamine 6-phosphate (R02060, EC 5.4.2.10). Catalysed by phosphoglucosamine mutase: glmM (PJ17_01745).
(3) alpha-D-Glucosamine 1-phosphate => N-Acetyl-alpha-D-glucosamine 1-phosphate. Acetyl-CoA + alpha-D-Glucosamine 1-phosphate <=> CoA + N-Acetyl-alpha-D-glucosamine 1-phosphate (R05332, EC 2.3.1.157). Catalysed by bifunctional UDP-N-acetylglucosamine pyrophosphorylase / glucosamine-1-phosphate N-acetyltransferase: glmU (PJ17_03970).
(4) N-Acetyl-alpha-D-glucosamine 1-phosphate => UDP-N-acetyl-alpha-D-glucosamine. UTP + N-Acetyl-alpha-D-glucosamine 1-phosphate <=> Diphosphate + UDP-N-acetyl-alpha-D-glucosamine (R00416, EC 2.7.7.23). Catalysed by bifunctional UDP-N-acetylglucosamine pyrophosphorylase / glucosamine-1-phosphate N-acetyltransferase: glmU.
(5) UDP-N-acetyl-alpha-D-glucosamine => UDP-N-acetyl-3-(1-carboxyvinyl)-D-glucosamine. Phosphoenolpyruvate + UDP-N-acetyl-alpha-D-glucosamine <=> UDP-N-acetyl-3-(1-carboxyvinyl)-D-glucosamine + Orthophosphate (R00660, EC 2.5.1.7). Catalysed by UDP-N-acetylglucosamine 1-carboxyvinyltransferase: PJ17_04155.
(6) UDP-N-acetyl-3-(1-carboxyvinyl)-D-glucosamine => UDP-N-acetylmuramate. UDP-N-acetylmuramate + NAD+ <=> UDP-N-acetyl-3-(1-carboxyvinyl)-D-glucosamine + NADH + H+ (R03191, EC 1.3.1.98). Catalysed by UDP-N-acetylmuramate dehydrogenase: murB (PJ17_08830). Alternatively: UDP-N-acetylmuramate + NADP+ <=> UDP-N-acetyl-3-(1-carboxyvinyl)-D-glucosamine + NADPH + H+ (R03192, EC 1.3.1.98). Catalysed by UDP-N-acetylmuramate dehydrogenase: murB.

UDP-Galf biosynthesis, UDP-Glc => UDP-Galf (module M01004, complete in this genome):
(1) UDP-glucose <=> UDP-alpha-D-galactose (R00291, EC 5.1.3.2). Catalysed by UDP-glucose 4-epimerase: PJ17_05795.
(2) UDP-alpha-D-galactose <=> UDP-alpha-D-galactofuranose (R00505, EC 5.4.99.9). Catalysed by UDP-galactopyranose mutase: PJ17_07555.

UDP-Glc biosynthesis, Glc => UDP-Glc (module M00549, partly present):
(1) alpha-D-Glucose => alpha-D-Glucose 6-phosphate. Reaction R01786 or R02189. No gene is listed for this step.
(2) alpha-D-Glucose 6-phosphate <=> D-Glucose 1-phosphate. D-Glucose 1-phosphate <=> alpha-D-Glucose 6-phosphate (R00959, EC 5.4.2.2). Catalysed by phosphomannomutase / phosphoglucomutase: PJ17_07405.
(3) D-Glucose 1-phosphate <=> UDP-glucose. UTP + D-Glucose 1-phosphate <=> Diphosphate + UDP-glucose (R00289, EC 2.7.7.9). Catalysed by UTP--glucose-1-phosphate uridylyltransferase: PJ17_08010.

UDP-Xyl/L-Ara biosynthesis, UDP-Glc => UDP-Xyl => UDP-L-Ala (module M00997, partly present):
(1) UDP-glucose => UDP-glucuronate. UDP-glucose + H2O + 2 NAD+ <=> UDP-glucuronate + 2 NADH + 2 H+ (R00286, EC 1.1.1.22). Catalysed by UDPglucose 6-dehydrogenase: PJ17_07525.
(2) UDP-glucuronate => UDP-D-xylose. UDP-glucuronate <=> UDP-D-xylose + CO2 (R01384, EC 4.1.1.35). Catalysed by UDP-glucuronate decarboxylase: PJ17_07530.
(3) UDP-D-xylose <=> UDP-L-arabinose. Reaction R01473. No gene is listed for this step.

Further reactions:
D-Mannose 6-phosphate <=> D-Mannose 1-phosphate (R01818, EC 5.4.2.8). Catalysed by phosphomannomutase / phosphoglucomutase: PJ17_07405.
alpha-D-Glucose 6-phosphate <=> beta-D-Fructose 6-phosphate (R02740, EC 5.3.1.9). Catalysed by glucose-6-phosphate isomerase: PJ17_08005.
alpha-D-Glucose 6-phosphate <=> D-Fructose 6-phosphate (R13199, EC 5.3.1.9). Catalysed by glucose-6-phosphate isomerase: PJ17_08005.
D-Glucose 1-phosphate <=> CDP-glucose. CTP + D-Glucose 1-phosphate <=> Diphosphate + CDP-glucose (R00956, EC 2.7.7.33). Catalysed by glucose-1-phosphate cytidylyltransferase: PJ17_07535.
UDP-L-arabinose <=> UDP-L-arabinofuranose (R09009, EC 5.4.99.9). Catalysed by UDP-galactopyranose mutase: PJ17_07555.

Other genes on the map:
PJ17_05845: UDP-N-acetylglucosamine 2-epimerase [K08068; EC 3.2.1.183]
PJ17_05840: polyhydroxyalkanoate synthesis repressor PhaR [K01654; EC 2.5.1.56]
PJ17_02455: aminotransferase DegT [K13017; EC 2.6.1.98]
PJ17_06855: UDP-N-acetylglucosamine 4,6-dehydratase [K15894; EC 4.2.1.115]
PJ17_06860: UDP-4-amino-4,6-dideoxy-N-acetyl-beta-L-altrosamine aminotransferase [K15895; EC 2.6.1.92]
PJ17_06955: acetyltransferase [K15896; EC 2.3.1.202]
PJ17_06950: nucleotidase [K15897; EC 3.6.1.57]
PJ17_06975: N-acetylneuraminate synthase [K15898; EC 2.5.1.97]
PJ17_06945: CMP-N-acetylneuraminic acid synthetase [K15899; EC 2.7.7.81]
PJ17_05745: UDP-N-acetylglucosamine 4,6-dehydratase [K15912; EC 4.2.1.135]
PJ17_05750: aminotransferase DegT [K15910; EC 2.6.1.34]
PJ17_05755: acetyltransferase [K15913; EC 2.3.1.203]
PJ17_07025: UDP-N-acetylglucosamine 2-epimerase [K18429; EC 3.2.1.184]
PJ17_07020: hypothetical protein [K18430; EC 2.5.1.101]
PJ17_07040: flagellar modification protein B [K18431; EC 2.7.7.82]
PJ17_05855: acylneuraminate cytidylyltransferase [K18431; EC 2.7.7.82]
PJ17_07460: acylneuraminate cytidylyltransferase [K18431; EC 2.7.7.82]

Modules complete in this genome:
UDP-GlcNAc biosynthesis, prokaryotes, Fru-6P => UDP-GlcNAc (M00909)
UDP-MurNAc biosynthesis, Fru-6P => UDP-MurNAc (M00995)
UDP-Galf biosynthesis, UDP-Glc => UDP-Galf (M01004)
